blankName (saracardoso/Metabolic_Models): Omega-3 fatty acid metabolism
Organism: Homo sapiens
75 reactions and 53 genes.

1. MAR02472, EC 1.14.19.-
   H+ + linolenoyl-CoA + NADPH + O2 => (6Z,9Z,12Z,15Z)-octadecatetraenoyl-CoA + 2 H2O + NADP+  (cytosol)
   Genes: FADS2 or FADS1 or FADS3

2. MAR02475, EC 2.3.1.199
   (6Z,9Z,12Z,15Z)-octadecatetraenoyl-CoA + H+ + malonyl-CoA => 3-keto-eicosa-8,11,14,17-all-cis-tetraenoyl-CoA + CO2 + CoA  (cytosol)
   Genes: ELOVL5 or ELOVL1 or ELOVL4 or ELOVL3 or ELOVL7 or ELOVL6 or ELOVL2
   Evidence: PMID 10970790, 10970790

3. MAR02478, EC 1.1.1.330
   3-keto-eicosa-8,11,14,17-all-cis-tetraenoyl-CoA + H+ + NADPH => 3(S)-hydroxy-all-cis-8,11,14,17-eicosatetraenoyl-CoA + NADP+  (cytosol)
   Genes: HSD17B12
   Evidence: PMID 10970790, 10970790

4. MAR02480, EC 4.2.1.134
   3(S)-hydroxy-all-cis-8,11,14,17-eicosatetraenoyl-CoA => eicosa-(2E,8Z,11Z,14Z,17Z)-pentaenoyl-CoA + H2O  (cytosol)
   Genes: HACD3 or HIGD2A or HACD1 or HACD4 or HACD2
   Evidence: PMID 10970790, 10970790

5. MAR02482, EC 1.3.1.93
   eicosa-(2E,8Z,11Z,14Z,17Z)-pentaenoyl-CoA + H+ + NADPH => (8Z,11Z,14Z,17Z)-eicosatetraenoyl-CoA + NADP+  (cytosol)
   Genes: TECR or TECRL
   Evidence: PMID 10970790, 10970790

6. MAR02484, EC 1.14.19.-
   (8Z,11Z,14Z,17Z)-eicosatetraenoyl-CoA + H+ + NADPH + O2 => (5Z,8Z,11Z,14Z,17Z)-eicosapentaenoyl-CoA + 2 H2O + NADP+  (cytosol)
   Genes: FADS2 or FADS1 or FADS3

7. MAR02486, EC 2.3.1.199
   (5Z,8Z,11Z,14Z,17Z)-eicosapentaenoyl-CoA + H+ + malonyl-CoA => 3-oxo-docosa-7,10,13,16,19-all-cis-pentaenoyl-CoA + CO2 + CoA  (cytosol)
   Genes: ELOVL5 or ELOVL1 or ELOVL4 or ELOVL3 or ELOVL7 or ELOVL6 or ELOVL2
   Evidence: PMID 10970790, 10970790

8. MAR02489, EC 1.1.1.330
   3-oxo-docosa-7,10,13,16,19-all-cis-pentaenoyl-CoA + H+ + NADPH => 3(S)-hydroxy-docosa-7,10,13,16,19-all-cis-pentaenoyl-CoA + NADP+  (cytosol)
   Genes: HSD17B12
   Evidence: PMID 10970790, 10970790

9. MAR02491, EC 4.2.1.134
   3(S)-hydroxy-docosa-7,10,13,16,19-all-cis-pentaenoyl-CoA => 2-trans-7,10,13,16,19-all-cis-docosahexaenoyl-CoA + H2O  (cytosol)
   Genes: HACD3 or HIGD2A or HACD1 or HACD4 or HACD2
   Evidence: PMID 10970790, 10970790

10. MAR02493, EC 1.3.1.93
   2-trans-7,10,13,16,19-all-cis-docosahexaenoyl-CoA + H+ + NADPH => (7Z,10Z,13Z,16Z,19Z)-docosapentaenoyl-CoA + NADP+  (cytosol)
   Genes: TECR or TECRL
   Evidence: PMID 10970790, 10970790

11. MAR02495
   (7Z,10Z,13Z,16Z,19Z)-docosapentaenoyl-CoA + H+ + NADPH + O2 => (4Z,7Z,10Z,13Z,16Z,19Z)-docosahexaenoyl-CoA + 2 H2O + NADP+  (cytosol) Closed in the default model.

12. MAR02497, EC 2.3.1.199
   (7Z,10Z,13Z,16Z,19Z)-docosapentaenoyl-CoA + H+ + malonyl-CoA => 3-oxo-tetracosa-9,12,15,18,21-all-cis-pentaenoyl-CoA + CO2 + CoA  (cytosol)
   Genes: ELOVL5 or ELOVL1 or ELOVL4 or ELOVL3 or ELOVL7 or ELOVL6 or ELOVL2
   Evidence: PMID 10970790, 10970790 Closed in the default model.

13. MAR02499, EC 1.1.1.330
   3-oxo-tetracosa-9,12,15,18,21-all-cis-pentaenoyl-CoA + H+ + NADPH => 3(S)-hydroxy-tetracosa-9,12,15,18,21-all-cis-pentaenoyl-CoA + NADP+  (cytosol)
   Genes: HSD17B12
   Evidence: PMID 10970790, 10970790

14. MAR02501, EC 4.2.1.134
   3(S)-hydroxy-tetracosa-9,12,15,18,21-all-cis-pentaenoyl-CoA => 2-trans-9,12,15,18,21-all-cis-tetracosahexaenoyl-CoA + H2O  (cytosol)
   Genes: HACD3 or HIGD2A or HACD1 or HACD4 or HACD2
   Evidence: PMID 10970790, 10970790

15. MAR02503, EC 1.3.1.93
   2-trans-9,12,15,18,21-all-cis-tetracosahexaenoyl-CoA + H+ + NADPH => (9Z,12Z,15Z,18Z,21Z)-tetracosapentaenoyl-CoA + NADP+  (cytosol)
   Genes: TECR or TECRL
   Evidence: PMID 10970790, 10970790

16. MAR02505, EC 1.14.19.3
   (9Z,12Z,15Z,18Z,21Z)-tetracosapentaenoyl-CoA + H+ + NADH + O2 => (6Z,9Z,12Z,15Z,18Z,21Z)-tetracosahexaenoyl-CoA + 2 H2O + NAD+  (cytosol)
   Genes: FADS2 or FADS1 or FADS3

17. MAR02515, EC 2.3.1.199
   (8Z,11Z,14Z,17Z)-eicosatetraenoyl-CoA + H+ + malonyl-CoA => 3-oxo-docosa-10,13,16,19-all-cis-tetraenoyl-CoA + CO2 + CoA  (cytosol)
   Genes: ELOVL5 or ELOVL1 or ELOVL4 or ELOVL3 or ELOVL7 or ELOVL6 or ELOVL2
   Evidence: PMID 10970790, 10970790

18. MAR02516, EC 1.1.1.330
   3-oxo-docosa-10,13,16,19-all-cis-tetraenoyl-CoA + H+ + NADPH => 3(S)-hydroxy-docosa-10,13,16,19-all-cis-tetraenoyl-CoA + NADP+  (cytosol)
   Genes: HSD17B12
   Evidence: PMID 10970790, 10970790

19. MAR02518, EC 4.2.1.134
   3(S)-hydroxy-docosa-10,13,16,19-all-cis-tetraenoyl-CoA => H2O + trans,cis,cis,cis,cis-2,10,13,16,19-docosapentaenoyl-CoA  (cytosol)
   Genes: HACD3 or HIGD2A or HACD1 or HACD4 or HACD2
   Evidence: PMID 10970790, 10970790

20. MAR02520, EC 1.3.1.93
   H+ + NADPH + trans,cis,cis,cis,cis-2,10,13,16,19-docosapentaenoyl-CoA => 10,13,16,19-docosatetraenoyl-CoA + NADP+  (cytosol)
   Genes: TECR or TECRL
   Evidence: PMID 10970790, 10970790

21. MAR02522, EC 2.3.1.199
   10,13,16,19-docosatetraenoyl-CoA + H+ + malonyl-CoA => 3-oxo-tetracosa-12,15,18,21-all-cis-tetraenoyl-CoA + CO2 + CoA  (cytosol)
   Genes: ELOVL5 or ELOVL1 or ELOVL4 or ELOVL3 or ELOVL7 or ELOVL6 or ELOVL2
   Evidence: PMID 10970790, 10970790

22. MAR02524, EC 1.1.1.330
   3-oxo-tetracosa-12,15,18,21-all-cis-tetraenoyl-CoA + H+ + NADPH => 3(S)-hydroxy-tetracosa-12,15,18,21-all-cis-tetraenoyl-CoA + NADP+  (cytosol)
   Genes: HSD17B12
   Evidence: PMID 10970790, 10970790

23. MAR02526, EC 4.2.1.134
   3(S)-hydroxy-tetracosa-12,15,18,21-all-cis-tetraenoyl-CoA => H2O + trans,cis,cis,cis,cis-2,12,15,18,21-tetracosapentaenoyl-CoA  (cytosol)
   Genes: HACD3 or HIGD2A or HACD1 or HACD4 or HACD2
   Evidence: PMID 10970790, 10970790

24. MAR02528, EC 1.3.1.93
   H+ + NADPH + trans,cis,cis,cis,cis-2,12,15,18,21-tetracosapentaenoyl-CoA => 12,15,18,21-tetracosatetraenoyl-CoA + NADP+  (cytosol)
   Genes: TECR or TECRL
   Evidence: PMID 10970790, 10970790

25. MAR02510, EC 1.3.3.6
   (6Z,9Z,12Z,15Z,18Z,21Z)-tetracosahexaenoyl-CoA + O2 => delta2-THA-CoA + H2O2  (peroxisome)
   Genes: ACOX3 or ACOX1
   Evidence: PMID 11734209, 11734209

26. MAR02511, EC 4.2.1.17
   delta2-THA-CoA + H2O => 3-hydroxy-THA-CoA  (peroxisome)
   Genes: HADHA and EHHADH and ECI1 and ECI2
   Evidence: PMID 11734209, 11734209

27. MAR02512, EC 1.1.1.35, 1.1.1.211
   3-hydroxy-THA-CoA + NAD+ => 3-keto-THA-CoA + H+ + NADH  (peroxisome)
   Genes: ACAA1 and EHHADH and HSD17B4
   Evidence: PMID 11734209, 11734209

28. MAR02513, EC 2.3.1.16
   3-keto-THA-CoA + CoA => (4Z,7Z,10Z,13Z,16Z,19Z)-docosahexaenoyl-CoA + acetyl-CoA  (peroxisome)
   Genes: ACAA1 and MYO5B
   Evidence: PMID 11734209, 11734209

29. MAR02530, EC 2.3.1.199
   H+ + linolenoyl-CoA + malonyl-CoA => 3-oxoeicosa-cis,cis,cis-11,14,17-trienoyl-CoA + CO2 + CoA  (cytosol)
   Genes: ELOVL5 or ELOVL1 or ELOVL4 or ELOVL3 or ELOVL7 or ELOVL6 or ELOVL2
   Evidence: PMID 10970790, 10970790

30. MAR02533, EC 1.1.1.330
   3-oxoeicosa-cis,cis,cis-11,14,17-trienoyl-CoA + H+ + NADPH => (3S)-hydroxy-eicosa-cis,cis,cis-11,14,17-trienoyl-CoA + NADP+  (cytosol)
   Genes: HSD17B12
   Evidence: PMID 10970790, 10970790

31. MAR02535, EC 4.2.1.134
   (3S)-hydroxy-eicosa-cis,cis,cis-11,14,17-trienoyl-CoA => H2O + trans,cis,cis,cis-2,11,14,17-eicosatetraenoyl-CoA  (cytosol)
   Genes: HACD3 or HIGD2A or HACD1 or HACD4 or HACD2
   Evidence: PMID 10970790, 10970790

32. MAR02537, EC 1.3.1.93
   H+ + NADPH + trans,cis,cis,cis-2,11,14,17-eicosatetraenoyl-CoA => (11Z,14Z,17Z)-eicosatrienoyl-CoA + NADP+  (cytosol)
   Genes: TECR or TECRL
   Evidence: PMID 10970790, 10970790

33. MAR02540, EC 2.3.1.199
   (11Z,14Z,17Z)-eicosatrienoyl-CoA + H+ + malonyl-CoA => 3-oxo-docosa-13,16,19-all-cis-trienoyl-CoA + CO2 + CoA  (cytosol)
   Genes: ELOVL5 or ELOVL1 or ELOVL4 or ELOVL3 or ELOVL7 or ELOVL6 or ELOVL2
   Evidence: PMID 10970790, 10970790

34. MAR02541, EC 1.1.1.330
   3-oxo-docosa-13,16,19-all-cis-trienoyl-CoA + H+ + NADPH => 3(S)-hydroxy-docosa-13,16,19-all-cis-trienoyl-CoA + NADP+  (cytosol)
   Genes: HSD17B12
   Evidence: PMID 10970790, 10970790

35. MAR02542, EC 4.2.1.134
   3(S)-hydroxy-docosa-13,16,19-all-cis-trienoyl-CoA => H2O + trans,cis,cis,cis-2,13,16,19-docosatetraenoyl-CoA  (cytosol)
   Genes: HACD3 or HIGD2A or HACD1 or HACD4 or HACD2
   Evidence: PMID 10970790, 10970790

36. MAR02543, EC 1.3.1.93
   H+ + NADPH + trans,cis,cis,cis-2,13,16,19-docosatetraenoyl-CoA => 13,16,19-docosatrienoyl-CoA + NADP+  (cytosol)
   Genes: TECR or TECRL
   Evidence: PMID 10970790, 10970790

37. MAR02544, EC 1.13.11.34
   EPA + O2 => 5(S)-HpEPE  (cytosol)
   Genes: ALOX5
   Evidence: PMID 10617998

38. MAR02545
   5(S)-HEPE + H2O <=> 5(S)-HpEPE + 2 H+  (cytosol)
   Evidence: PMID 6330066

39. MAR02549
   5(S)-HpEPE <=> H2O + leukotriene A5  (cytosol)
   Evidence: PMID 8847485

40. MAR02550
   H2O + leukotriene A5 => 5,12-dihydroxy-(6E)-LTB5  (cytosol)
   Evidence: PMID 8847485

41. MAR02551, EC 3.3.2.6
   H2O + leukotriene A5 <=> leukotriene B5  (cytosol)
   Genes: LTA4H
   Evidence: PMID 6330066, 6096400

42. MAR02553, EC 1.14.13.30
   H+ + leukotriene B5 + NADPH + O2 => 20-hydroxy-LTB5 + H2O + NADP+  (cytosol)
   Genes: CYP4F11 or CYP4F22 or CYP4F2 or CYP4F8 or CYP4F3
   Evidence: PMID 8847485

43. MAR02552, EC 4.4.1.20
   GSH + leukotriene A5 <=> leukotriene C5  (cytosol)
   Genes: LTC4S
   Evidence: PMID 6096400, 6330066

44. MAR02556, EC 2.3.2.2
   H2O + leukotriene C5 <=> glutamate + leukotriene D5  (cytosol)
   Genes: GGT5 or GGT1 or GGTLC2 or GGT7 or GGT2P or GGT6 or GGTLC3
   Evidence: PMID 6096400, 6330066

45. MAR02546, EC 1.1.1.184
   5(S)-HEPE + NADP+ <=> 5-oxo-EPE + H+ + NADPH  (cytosol)
   Genes: DHRS4 or CBR1 or CBR3
   Evidence: PMID 8847485

46. MAR02548, EC 1.1.1.184
   5(S)-HEPE + NADP+ <=> 5-oxo-EPE + H+ + NADPH  (peroxisome)
   Genes: DHRS4 or CBR1 or CBR3
   Evidence: PMID 8847485

47. MAR02555, EC 1.14.13.30
   H+ + leukotriene B5 + NADPH + O2 => 20-hydroxy-LTB5 + H2O + NADP+  (endoplasmic reticulum)
   Genes: CYP4F11 or CYP4F22 or CYP4F2 or CYP4F8 or CYP4F3
   Evidence: PMID 8847485

48. MAR02557, EC 1.14.99.1
   EPA + O2 => 15(R)-HpEPE  (cytosol)
   Genes: PTGS2 or PTGS1
   Evidence: PMID 11034610

49. MAR02558
   15(R)-HpEPE => 15(S)-HpEPE  (cytosol) Closed in the default model.

50. MAR02560
   15(R)-HEPE + H2O <=> 15(R)-HpEPE + 2 H+  (cytosol)

51. MAR02559
   15(S)-HEPE + H2O => 15(S)-HpEPE + 2 H+  (cytosol)
   Evidence: PMID 11034610 Closed in the default model.

52. MAR02561, EC 1.13.11.34
   15(R)-HEPE + O2 => 5(S),6(S)-epoxy-15(R)-HEPE + H2O  (cytosol)
   Genes: ALOX5

53. MAR02562, EC 3.3.2.9, 3.3.2.10
   5(S),6(S)-epoxy-15(R)-HEPE + H2O => 15-epi-lipoxin B5  (cytosol)
   Genes: EPHX2 or EPHX1
   Evidence: PMID 11034610

54. MAR02563, EC 3.3.2.9, 3.3.2.10
   5(S),6(S)-epoxy-15(R)-HEPE + H2O => 15-epi-lipoxin A5  (cytosol)
   Genes: EPHX2 or EPHX1
   Evidence: PMID 11034610

55. MAR02565, EC 1.13.11.34
   EPA + O2 => 5(S)-HpEPE  (nucleus)
   Genes: ALOX5
   Evidence: PMID 10617998

56. MAR02566, EC 1.14.99.1
   EPA + O2 => 15(R)-HpEPE  (nucleus)
   Genes: PTGS2 or PTGS1
   Evidence: PMID 11034610

57. MAR02567
   15(R)-HEPE + H2O <=> 15(R)-HpEPE + 2 H+  (nucleus)

58. MAR02568, EC 1.13.11.34
   15(R)-HEPE + O2 => 5(S),6(S)-epoxy-15(R)-HEPE + H2O  (nucleus)
   Genes: ALOX5
   Evidence: PMID 11034610

59. MAR02570, EC 1.14.99.1
   EPA + O2 => 15(R)-HpEPE  (endoplasmic reticulum)
   Genes: PTGS2 or PTGS1
   Evidence: PMID 11034610

60. MAR02571
   15(R)-HEPE + H2O <=> 15(R)-HpEPE + 2 H+  (endoplasmic reticulum)

61. MAR02572, EC 1.13.11.34
   15(R)-HEPE + O2 => 5(S),6(S)-epoxy-15(R)-HEPE + H2O  (endoplasmic reticulum)
   Genes: ALOX5
   Evidence: PMID 11034610

62. MAR02573, EC 3.3.2.9, 3.3.2.10
   5(S),6(S)-epoxy-15(R)-HEPE + H2O => 15-epi-lipoxin A5  (endoplasmic reticulum)
   Genes: EPHX2 or EPHX1
   Evidence: PMID 11034610

63. MAR02574, EC 3.3.2.9, 3.3.2.10
   5(S),6(S)-epoxy-15(R)-HEPE + H2O => 15-epi-lipoxin B5  (endoplasmic reticulum)
   Genes: EPHX2 or EPHX1
   Evidence: PMID 11034610

64. MAR02576, EC 1.14.99.1
   EPA + O2 => 15(R)-HpEPE  (peroxisome)
   Genes: PTGS2 or PTGS1
   Evidence: PMID 11034610

65. MAR02577
   15(R)-HEPE + H2O <=> 15(R)-HpEPE + 2 H+  (peroxisome)

66. MAR02578, EC 1.13.11.34
   15(R)-HEPE + O2 => 5(S),6(S)-epoxy-15(R)-HEPE + H2O  (peroxisome)
   Genes: ALOX5

67. MAR02579, EC 3.3.2.9, 3.3.2.10
   5(S),6(S)-epoxy-15(R)-HEPE + H2O => 15-epi-lipoxin A5  (peroxisome)
   Genes: EPHX2 or EPHX1
   Evidence: PMID 11034610

68. MAR02580, EC 3.3.2.9, 3.3.2.10
   5(S),6(S)-epoxy-15(R)-HEPE + H2O => 15-epi-lipoxin B5  (peroxisome)
   Genes: EPHX2 or EPHX1
   Evidence: PMID 11034610

69. MAR02581, EC 1.14.99.1
   EPA + H+ + NADPH + 2 O2 => H2O + NADP+ + PGH3  (cytosol)
   Genes: PTGS2 or PTGS1 or TBCB Closed in the default model.

70. MAR02583, EC 5.3.99.3
   PGH3 => prostaglandin E3  (cytosol)
   Genes: PTGES3 or PTGES2 or PTGES
   Evidence: PMID 12234478 Closed in the default model.

71. MAR02582, EC 1.14.99.1
   EPA + H+ + NADPH + 2 O2 => H2O + NADP+ + PGH3  (nucleus)
   Genes: PTGS2 or PTGS1 or TBCB Closed in the default model.

72. MAR02584, EC 5.3.99.3
   PGH3 => prostaglandin E3  (nucleus)
   Genes: PTGES3 or PTGES2 or PTGES
   Evidence: PMID 12234478 Closed in the default model.

73. MAR02586, EC 1.13.11.34
   (18R)-HEPE + O2 => 5,6-epoxy,(18R)-HEPE + H2O  (cytosol)
   Genes: ALOX5

74. MAR02587
   5,12,18R-TriHEPE <=> 5,6-epoxy,(18R)-HEPE + H2O  (cytosol)
   Evidence: PMID 11034610

75. MAR02588, EC 1.13.11.34
   (18R)-hydroxy-(5Z,8Z,11Z,14Z,16E)-eicosapentaenoic acid + O2 <=> 5,6-epoxy,(18R)-HEPE + H2O  (cytosol)
   Genes: ALOX5
   Evidence: PMID 11034610